Exchange and demand reactions in an organism or community that the file does not name
Subsystem of SRR9275225.asm1 (Gibbons-Lab/2021_microbiome_course_data), a genome-scale metabolic model of an organism or community that the file does not name. It holds 228 reactions.

Boundary reactions, cytosol, leaves the system: 2-Octaprenyl-6-hydroxyphenol; P-Cresol; Lipoate (protein bound).
Boundary reactions, extracellular space, both ways: (S)-Propane-1,2-diol; 1,5-Diaminopentane; 2,5-diketo-D-gluconate; 2-Aminoethylphosphonate; 2-Dehydro-D-gluconate; N 2 methyl 3 5 dinitrophenyl 4 methyl 3 5 dinitroaniline; 2 methylpropanoic acid; 2-Phosphoglycolate; N N bis 3 5 dinitrotolyl amine; 3 methylbutanoic acid; 3-Oxoadipate; 4-Aminobutanoate; 4-Amino-5-hydroxymethyl-2-methylpyrimidine; 4-Hydroxy-benzyl alcohol; 4-Hydroxybenzoate; Trans 4 Hydroxy L proline; 5'-deoxyribose; L-alanine-L-glutamate; Alpha L Arabinan; L-Cysteate; 3 hydroxy 5Z 8Z tetradecedienic acid; D-Arabitol; L Arabinitol; Acetoacetate; Acetaldehyde; N-Acetyl-D-glucosamine; N-Acetyl-D-mannosamine; N-Acetylneuraminate; R Acetoin; Acetamide; Adenine; 2-Oxoglutarate; Beta-Alanine; Ala L asp L; Ala L glu L; D-Alanine; L-Alanine; N-Acetyl-D-glucosamine(anhydrous)N-Acetylmuramic acid; L-Arabinose; Alpha-L-Arabinan (3 subunits); Arbutin 6-phosphate; Arbutin; L-Arginine; L-Ascorbate; L-Asparagine; Arsenite; L-Aspartate; Biotin; Benzyl alcohol; Calcium; Cellobiose; Cys Gly; Choline; Choline sulfate; N,N'-diacetylchitobiose; Citrate; Chloride; CO2; Carbon monoxide; Coenzyme A; Co2+; Creatine cytosol; L-Carnitine; Creatinine; Copper; L-Cysteine; Decanoate (n-C10:0); Dextrin; 4,5-dihydroxy-2,3-pentanedione; Deoxyribose; 1-deoxy-D-xylulose; Enterochelin; Ethanolamine; Fe2+; Iron (Fe3+); Fe(III)dicitrate; Ferrypyoverdine P putida KT2440 specific; Fe-enterobactin; Folate; N-Formimidoyl-L-glutamate; D-Fructose; L-fuculose; Sn-Glycero-3-phosphocholine; Sn-Glycero-3-phosphoethanolamine; Glycerophosphoglycerol; Sn-Glycero-3-phospho-1-inositol; Glycerophosphoserine; Beta D-Galactose; D-Galactose; Galactitol; D-Glucosamine; Glycolaldehyde; D-Glucose; Alpha D-glucose; D-Glucarate; L-Glutamine; L-Glutamate; Beta-1,3/1,4-glucan (Barley, n=4, Glc beta1->3,4 Glc); Beta-1,3/1,4-glucan (Barley, n=6, Glc beta1->3,4 Glc); Glutarate; Gly asn L; Gly asp L; Glycine; Gly glu L; Gly pro L C7H12N2O3; D-Glyceraldehyde; Glycine betaine; Glycerol 3-phosphate; Glycerol; Glycolate; Reduced glutathione; Guanine; H2O; Hydrogen sulfide; H+; Bicarbonate; Hexanesulfonate; L-Histidine; Hexanoate (n-C6:0); Hypoxanthine; Isobutanol; Isocitrate; Indole 3 acetaldehyde; L-Isoleucine; Indole 3 acetate; Myo-Inositol; Iron bound extracellular staphyloferrin A; Iron bound extracellular staphyloferrin B; Potassium; Lactose; L-Leucine; Lipoate; Laminaribiose; L-Lysine; D-Malate; L-Malate; Maltose; Maltoheptaose; Maltohexaose; Maltotriose; Maltotetraose; D-Mannose; Mannobiose (beta-1,4); Mannotriose (beta-1,4); Melibiose; Methanol; Met L ala L C8H16N2O3S; D-Methionine; L-Methionine; L methionine R oxide.
Boundary reactions, extracellular space, both ways: L Methionine S oxide; L-methionine-R-sulfoxide; L-Methionine Sulfoxide; Magnesium; S-Methyl-L-methionine; Manganese; D-Mannitol 1-phosphate; D-Mannitol; Molybdate; Methanesulfonate; Nicotinamide; Ammonium; Nitrite; Nitrate; O2; Octanoate (n-C8:0); Ornithine; Oxalate; Phenylacetaldehyde; Phenylethyl alcohol; Phenethylamine; L-Phenylalanine; Protoheme; Phosphate; Propionate (n-C3:0); Propanoyl phosphate; Diphosphate; L-Proline; Proline-histidine-glutamine tripeptide; Putrescine; Pyoverdine P putida specific; Raffinose; Ribitol; D-Ribose; Riboflavin C17H20N4O6; L-Rhamnose; Sulfur; Salmochelin-S4; Salmochelin-S4-Fe-III; D-Sorbitol; Selenate; D-Serine; L-Serine; Serine-glutamine-glycine tripeptide; Shikimate; Selenite; Sulfite; Sulfate; Spermidine; Staphyloferrin A; Staphyloferrin B; Succinate; Sucrose; L-tartrate; Taurine; Tetrathionate; Thiamin; L-Threonine; 2 4 6 Trinitrotoluene; Trehalose; L-Tryptophan; Thiosulfate; L-Tyrosine; Undecaprenyl diphosphate; Undecaprenyl phosphate; Uracil; Urate; Urea; L-Valine; Xanthine; Xylotriose; D-Xylose; Xylan (4 backbone units, 1 glcur side chain); Xylobiose; Zinc.